A KEGG organism pathway
Organism: Faecalibacillus intestinalis (Prokaryotes > Bacteria > other Bacillota > Faecalibacillus)
Genes are placed on KEGG's reference pathway by orthology. The organism may not use every step.

Reaction sequence 1
(1) Acetyl-[acyl-carrier protein] + Malonyl-[acyl-carrier protein] => Acetoacetyl-[acp]. Acetyl-[acyl-carrier protein] + Malonyl-[acyl-carrier protein] <=> Acetoacetyl-[acp] + CO2 + Acyl-carrier protein (R04355, EC 2.3.1.179). Catalysed by 3-oxoacyl-[acyl-carrier-protein] synthase II: fabF (Fi14EGH31_06560).
(2) Acetoacetyl-[acp] => (3R)-3-Hydroxybutanoyl-[acyl-carrier protein]. (3R)-3-Hydroxybutanoyl-[acyl-carrier protein] + NADP+ <=> Acetoacetyl-[acp] + NADPH + H+ (R04533, EC 1.1.1.100). Catalysed by 3-oxoacyl-[acyl-carrier protein] reductase: fabG_1 (Fi14EGH31_06550), fabG_2 (Fi14EGH31_15790).
(3) (3R)-3-Hydroxybutanoyl-[acyl-carrier protein] => But-2-enoyl-[acyl-carrier protein]. (3R)-3-Hydroxybutanoyl-[acyl-carrier protein] <=> But-2-enoyl-[acyl-carrier protein] + H2O (R04428, EC 4.2.1.59). Catalysed by 3-hydroxyacyl-[acyl-carrier-protein] dehydratase: fabZ (Fi14EGH31_06570).
(4) But-2-enoyl-[acyl-carrier protein] => Butyryl-[acp]. Butyryl-[acp] + NAD+ <=> But-2-enoyl-[acyl-carrier protein] + NADH + H+ (R04429, EC 1.3.1.9). Catalysed by enoyl-[acyl-carrier protein] reductase II: Fi14EGH31_06520.
(5) Butyryl-[acp] + Malonyl-[acyl-carrier protein] => 3-Oxohexanoyl-[acp]. Butyryl-[acp] + Malonyl-[acyl-carrier protein] <=> 3-Oxohexanoyl-[acp] + CO2 + Acyl-carrier protein (R04952, EC 2.3.1.179). Catalysed by 3-oxoacyl-[acyl-carrier-protein] synthase II: fabF.
(6) 3-Oxohexanoyl-[acp] => (3R)-3-Hydroxyhexanoyl-[acyl-carrier protein]. (3R)-3-Hydroxyhexanoyl-[acyl-carrier protein] + NADP+ <=> 3-Oxohexanoyl-[acp] + NADPH + H+ (R04953, EC 1.1.1.100). Catalysed by 3-oxoacyl-[acyl-carrier protein] reductase: fabG_1, fabG_2.
(7) (3R)-3-Hydroxyhexanoyl-[acyl-carrier protein] => trans-Hex-2-enoyl-[acp]. (3R)-3-Hydroxyhexanoyl-[acyl-carrier protein] <=> trans-Hex-2-enoyl-[acp] + H2O (R04954, EC 4.2.1.59). Catalysed by 3-hydroxyacyl-[acyl-carrier-protein] dehydratase: fabZ.
(8) trans-Hex-2-enoyl-[acp] => Hexanoyl-[acp]. Hexanoyl-[acp] + NAD+ <=> trans-Hex-2-enoyl-[acp] + NADH + H+ (R04955, EC 1.3.1.9). Catalysed by enoyl-[acyl-carrier protein] reductase II: Fi14EGH31_06520.
(9) Hexanoyl-[acp] + Malonyl-[acyl-carrier protein] => 3-Oxooctanoyl-[acp]. Hexanoyl-[acp] + Malonyl-[acyl-carrier protein] <=> 3-Oxooctanoyl-[acp] + CO2 + Acyl-carrier protein (R04957, EC 2.3.1.179). Catalysed by 3-oxoacyl-[acyl-carrier-protein] synthase II: fabF.
(10) 3-Oxooctanoyl-[acp] => (3R)-3-Hydroxyoctanoyl-[acyl-carrier protein]. (3R)-3-Hydroxyoctanoyl-[acyl-carrier protein] + NADP+ <=> 3-Oxooctanoyl-[acp] + NADPH + H+ (R04536, EC 1.1.1.100). Catalysed by 3-oxoacyl-[acyl-carrier protein] reductase: fabG_1, fabG_2.
(11) (3R)-3-Hydroxyoctanoyl-[acyl-carrier protein] => trans-Oct-2-enoyl-[acp]. (3R)-3-Hydroxyoctanoyl-[acyl-carrier protein] <=> trans-Oct-2-enoyl-[acp] + H2O (R04537, EC 4.2.1.59). Catalysed by 3-hydroxyacyl-[acyl-carrier-protein] dehydratase: fabZ.
(12) trans-Oct-2-enoyl-[acp] => Octanoyl-[acp]. Octanoyl-[acp] + NAD+ <=> trans-Oct-2-enoyl-[acp] + NADH + H+ (R04958, EC 1.3.1.9). Catalysed by enoyl-[acyl-carrier protein] reductase II: Fi14EGH31_06520.
(13) Octanoyl-[acp] + Malonyl-[acyl-carrier protein] => 3-Oxodecanoyl-[acp]. Octanoyl-[acp] + Malonyl-[acyl-carrier protein] <=> 3-Oxodecanoyl-[acp] + CO2 + Acyl-carrier protein (R04960, EC 2.3.1.179). Catalysed by 3-oxoacyl-[acyl-carrier-protein] synthase II: fabF.
(14) 3-Oxodecanoyl-[acp] => (3R)-3-Hydroxydecanoyl-[acyl-carrier protein]. (3R)-3-Hydroxydecanoyl-[acyl-carrier protein] + NADP+ <=> 3-Oxodecanoyl-[acp] + NADPH (R04534, EC 1.1.1.100). Catalysed by 3-oxoacyl-[acyl-carrier protein] reductase: fabG_1, fabG_2.
(15) (3R)-3-Hydroxydecanoyl-[acyl-carrier protein] => trans-Dec-2-enoyl-[acp]. (3R)-3-Hydroxydecanoyl-[acyl-carrier protein] <=> trans-Dec-2-enoyl-[acp] + H2O (R04535, EC 4.2.1.59). Catalysed by 3-hydroxyacyl-[acyl-carrier-protein] dehydratase: fabZ.
(16) trans-Dec-2-enoyl-[acp] => Decanoyl-[acp]. Decanoyl-[acp] + NAD+ <=> trans-Dec-2-enoyl-[acp] + NADH + H+ (R04961, EC 1.3.1.9). Catalysed by enoyl-[acyl-carrier protein] reductase II: Fi14EGH31_06520.
(17) Decanoyl-[acp] + Malonyl-[acyl-carrier protein] => 3-Oxododecanoyl-[acp]. Decanoyl-[acp] + Malonyl-[acyl-carrier protein] <=> 3-Oxododecanoyl-[acp] + CO2 + Acyl-carrier protein (R04963, EC 2.3.1.179). Catalysed by 3-oxoacyl-[acyl-carrier-protein] synthase II: fabF.
(18) 3-Oxododecanoyl-[acp] => (3R)-3-Hydroxydodecanoyl-[acyl-carrier protein]. (3R)-3-Hydroxydodecanoyl-[acyl-carrier protein] + NADP+ <=> 3-Oxododecanoyl-[acp] + NADPH + H+ (R04964, EC 1.1.1.100). Catalysed by 3-oxoacyl-[acyl-carrier protein] reductase: fabG_1, fabG_2.
(19) (3R)-3-Hydroxydodecanoyl-[acyl-carrier protein] => trans-Dodec-2-enoyl-[acp]. (3R)-3-Hydroxydodecanoyl-[acyl-carrier protein] <=> trans-Dodec-2-enoyl-[acp] + H2O (R04965, EC 4.2.1.59). Catalysed by 3-hydroxyacyl-[acyl-carrier-protein] dehydratase: fabZ.
(20) trans-Dodec-2-enoyl-[acp] => Dodecanoyl-[acyl-carrier protein]. Dodecanoyl-[acyl-carrier protein] + NAD+ <=> trans-Dodec-2-enoyl-[acp] + NADH + H+ (R04724, EC 1.3.1.9). Catalysed by enoyl-[acyl-carrier protein] reductase II: Fi14EGH31_06520.
(21) Dodecanoyl-[acyl-carrier protein] + Malonyl-[acyl-carrier protein] => 3-Oxotetradecanoyl-[acp]. Dodecanoyl-[acyl-carrier protein] + Malonyl-[acyl-carrier protein] <=> 3-Oxotetradecanoyl-[acp] + CO2 + Acyl-carrier protein (R04726, EC 2.3.1.179). Catalysed by 3-oxoacyl-[acyl-carrier-protein] synthase II: fabF.
(22) 3-Oxotetradecanoyl-[acp] => (3R)-3-Hydroxytetradecanoyl-[acyl-carrier protein]. (3R)-3-Hydroxytetradecanoyl-[acyl-carrier protein] + NADP+ <=> 3-Oxotetradecanoyl-[acp] + NADPH + H+ (R04566, EC 1.1.1.100). Catalysed by 3-oxoacyl-[acyl-carrier protein] reductase: fabG_1, fabG_2.
(23) (3R)-3-Hydroxytetradecanoyl-[acyl-carrier protein] => trans-Tetradec-2-enoyl-[acp]. (3R)-3-Hydroxytetradecanoyl-[acyl-carrier protein] <=> trans-Tetradec-2-enoyl-[acp] + H2O (R04568, EC 4.2.1.59). Catalysed by 3-hydroxyacyl-[acyl-carrier-protein] dehydratase: fabZ.
(24) trans-Tetradec-2-enoyl-[acp] => Tetradecanoyl-[acp]. Tetradecanoyl-[acp] + NAD+ <=> trans-Tetradec-2-enoyl-[acp] + NADH + H+ (R04966, EC 1.3.1.9). Catalysed by enoyl-[acyl-carrier protein] reductase II: Fi14EGH31_06520.
(25) Tetradecanoyl-[acp] + Malonyl-[acyl-carrier protein] => 3-Oxohexadecanoyl-[acp]. Tetradecanoyl-[acp] + Malonyl-[acyl-carrier protein] <=> 3-Oxohexadecanoyl-[acp] + CO2 + Acyl-carrier protein (R04968, EC 2.3.1.179). Catalysed by 3-oxoacyl-[acyl-carrier-protein] synthase II: fabF.
(26) 3-Oxohexadecanoyl-[acp] => (3R)-3-Hydroxypalmitoyl-[acyl-carrier protein]. (3R)-3-Hydroxypalmitoyl-[acyl-carrier protein] + NADP+ <=> 3-Oxohexadecanoyl-[acp] + NADPH + H+ (R04543, EC 1.1.1.100). Catalysed by 3-oxoacyl-[acyl-carrier protein] reductase: fabG_1, fabG_2.
(27) (3R)-3-Hydroxypalmitoyl-[acyl-carrier protein] => trans-Hexadec-2-enoyl-[acp]. (3R)-3-Hydroxypalmitoyl-[acyl-carrier protein] <=> trans-Hexadec-2-enoyl-[acp] + H2O (R04544, EC 4.2.1.59). Catalysed by 3-hydroxyacyl-[acyl-carrier-protein] dehydratase: fabZ.
(28) trans-Hexadec-2-enoyl-[acp] => Hexadecanoyl-[acp]. Hexadecanoyl-[acp] + NAD+ <=> trans-Hexadec-2-enoyl-[acp] + NADH + H+ (R04969, EC 1.3.1.9). Catalysed by enoyl-[acyl-carrier protein] reductase II: Fi14EGH31_06520.

Reaction sequence 2 (genes listed for only part of it)
(1) Acetyl-CoA => Malonyl-CoA. ATP + Acetyl-CoA + HCO3- <=> ADP + Orthophosphate + Malonyl-CoA (R00742, EC 6.4.1.2). Catalysed by acetyl-CoA carboxylase, biotin carboxylase subunit: accC (Fi14EGH31_06480); acetyl-CoA carboxylase carboxyl transferase subunit alpha: accA (Fi14EGH31_06500); acetyl-CoA carboxylase carboxyl transferase subunit beta: accD (Fi14EGH31_06490); acetyl-CoA carboxylase biotin carboxyl carrier protein: Fi14EGH31_06470.
(2) Malonyl-CoA => Malonyl-[acyl-carrier protein]. Malonyl-CoA + Acyl-carrier protein <=> CoA + Malonyl-[acyl-carrier protein] (R01626, EC 2.3.1.39). Catalysed by [acyl-carrier-protein] S-malonyltransferase: fabD (Fi14EGH31_06540).
(3) From the substrate of step 1: Acetyl-CoA => Acetyl-[acyl-carrier protein]. Reaction R01624. No gene is listed for this step.
(4) Acetyl-[acyl-carrier protein] + Malonyl-[acyl-carrier protein] => Acetoacetyl-[acp]. Reaction R04355 (fabF), as in step 1 of reaction sequence 1.
Alternative to steps 3-4: Acetyl-CoA + Malonyl-[acyl-carrier protein] => Acetoacetyl-[acp]. Acetyl-CoA + Malonyl-[acyl-carrier protein] <=> Acetoacetyl-[acp] + CoA + CO2 (R10707, EC 2.3.1.180). Catalysed by 3-oxoacyl-[acyl-carrier-protein] synthase III: fabH (Fi14EGH31_06510).

Further reactions
Hexadecanoyl-[acp] => 3-Oxostearoyl-[acp]. Hexadecanoyl-[acp] + Malonyl-[acyl-carrier protein] <=> 3-Oxostearoyl-[acp] + Acyl-carrier protein + CO2 (R07762, EC 2.3.1.179). Catalysed by 3-oxoacyl-[acyl-carrier-protein] synthase II: fabF.
3-Oxostearoyl-[acp] => (3R)-3-Hydroxyoctadecanoyl-[acyl-carrier protein]. 3-Oxostearoyl-[acp] + NADPH + H+ <=> (3R)-3-Hydroxyoctadecanoyl-[acyl-carrier protein] + NADP+ (R07763, EC 1.1.1.100). Catalysed by 3-oxoacyl-[acyl-carrier protein] reductase: fabG_1, fabG_2.
(3R)-3-Hydroxyoctadecanoyl-[acyl-carrier protein] => (2E)-Octadecenoyl-[acp]. (3R)-3-Hydroxyoctadecanoyl-[acyl-carrier protein] <=> (2E)-Octadecenoyl-[acp] + H2O (R07764, EC 2.3.1.-, 4.2.1.-). Catalysed by 3-hydroxyacyl-[acyl-carrier-protein] dehydratase: fabZ.
(2E)-Octadecenoyl-[acp] => Octadecanoyl-[acyl-carrier protein]. (2E)-Octadecenoyl-[acp] + NADH + H+ <=> Octadecanoyl-[acyl-carrier protein] + NAD+ (R07765, EC 1.3.1.9). Catalysed by enoyl-[acyl-carrier protein] reductase II: Fi14EGH31_06520.

The pathway described above: Fatty acid metabolism - Faecalibacillus intestinalis
KEGG pathway fit01212
Class: Pathway map

Modules complete in this genome
Fatty acid biosynthesis, initiation (M00082)
Fatty acid biosynthesis, elongation (M00083)
